Zeatin biosynthesis in Shigella dysenteriae serotype 1 (strain Sd197)
Subsystem of Path2Models BMID000000141473, a genome-scale metabolic model of Shigella dysenteriae serotype 1 (strain Sd197). It holds 1 reaction and 1 gene.
The model assigns no subsystems; reactions are grouped by the KEGG pathway of their KEGG reaction, so a group may be only a fragment of its pathway. Arrows are two-way because the pipeline did not curate directions.

1. delta2-isopentenyl-diphosphate:tRNA isopentenyltransferase, EC 2.5.1.75, 2.5.1.8
   Dimethylallyl diphosphate + polynucleotide <=> diphosphate(3-) + tRNA containing 6-isopentenyladenosine  (intracellular)
   Genes: SDY_4418
   KEGG R01122